# Vancomycin resistance - Corynebacterium glutamicum MB001
KEGG pathway cgm01502
Organism: Corynebacterium glutamicum MB001 (Prokaryotes > Bacteria > Actinomycetota > Corynebacterium)
The steps and any description are KEGG's general ones. This genome's genes are matched to them by orthology.
Class: Human Diseases > Drug resistance: antimicrobial

## Genes
ddlA (cgp_1493): D-alanine-D-alanine ligase [K01921; EC 6.3.2.4]
alr (cgp_0681): alanine racemase [K01775; EC 5.1.1.1]
murF (cgp_2373): UDP-N-acetylmuramoyl-tripeptide-D-alanyl-D-alanine ligase [K01929; EC 6.3.2.10]
mraY (cgp_2372): phospho-N-acetylmuramoyl-pentapeptide-transferase [K01000; EC 2.7.8.13]
murG (cgp_2369): Undecaprenyldiphospho-muramoylpentapeptide beta-N-acetylglucosaminyltransferase [K02563; EC 2.4.1.227]
